Nitrogen metabolism in an organism or community that the file does not name
Subsystem of SRR9220809.asm1 (Gibbons-Lab/2021_microbiome_course_data), a genome-scale metabolic model of an organism or community that the file does not name. It holds 6 reactions and 4 genes.
The model file names no subsystems; reactions are grouped by the subsystem or pathway that their identifiers have in BiGG, VMH, KEGG or MetaCyc, so a group may be only a fragment of its pathway.

- Allantoin + H2O => Allantoate + H+ in the cytosol. Allantoinase (EC 3.5.2.5), encoded by k141_35_201.
- CO2 + H2O <=> Carbonic acid in the cytosol. Carboxylic acid dissociation, encoded by k141_39_37.
- 2 H+ [periplasm] + Nitrite [periplasm] + 3 Ubiquinol-8 [cytosol] => 2 H2O [periplasm] + Ammonium [periplasm] + 3 Ubiquinone-8 [cytosol]. Nitrite Reductase (Ubiquinole-8, periplasm), no gene assigned.
- H2O + 2 H+ + (-)-Ureidoglycolate => CO2 + Glyoxylate + 2 Ammonium in the cytosol. Ureidoglycolate hydrolase (EC 3.5.1.116, 3.5.3.19), no gene assigned.
- L-Glutamate + H2O + NAD+ <=> 2-Oxoglutarate + 2 H+ + NADH + Ammonia in the cytosol. Glutamate dehydrogenase (NAD) (EC 1.4.1.2, 1.4.1.3, 1.4.1.4), encoded by k141_39_32.
- 2-Oxoglutarate + 2 Reduced ferredoxin + L-Glutamine + 2 H+ => 2 Oxidized ferredoxin + 2 L-Glutamate in the cytosol. L-glutamate ferredoxin oxidoreductase (EC 1.4.7.1), encoded by k141_35_213.